Cardiolipin Biosynthesis CL(8:0/13:0/a-21:0/22:0) (SMP0671116)

Organism: Rattus norvegicus
Category: Metabolite Pathway / Metabolic
Propagated by homology from SMP0228724

Summary:
Cardiolipin (CL) is an important component of the inner mitochondrial membrane where it constitutes about 20% of the total lipid composition. It is essential for the optimal function of numerous enzymes that are involved in mitochondrial energy metabolism (Wikipedia). Cardiolipin biosynthesis occurs mainly in the mitochondria, but there also exists an alternative synthesis route for CDP-diacylglycerol that takes place in the endoplasmic reticulum. This second route may supplement this pathway. All membrane-localized enzymes are coloured dark green in the image. First, dihydroxyacetone phosphate (or glycerone phosphate) from glycolysis is used by the cytosolic enzyme glycerol-3-phosphate dehydrogenase [NAD(+)] to synthesize sn-glycerol 3-phosphate. Second, the mitochondrial outer membrane enzyme glycerol-3-phosphate acyltransferase esterifies an acyl-group to the sn-1 position of sn-glycerol 3-phosphate to form 1-acyl-sn-glycerol 3-phosphate (lysophosphatidic acid or LPA). Third, the enzyme 1-acyl-sn-glycerol-3-phosphate acyltransferase converts LPA into phosphatidic acid (PA or 1,2-diacyl-sn-glycerol 3-phosphate) by esterifying an acyl-group to the sn-2 position of the glycerol backbone. PA is then transferred to the inner mitochondrial membrane to continue cardiolipin synthesis. Fourth, magnesium-dependent phosphatidate cytidylyltransferase catalyzes the conversion of PA into CDP-diacylglycerol. Fifth, CDP-diacylglycerol--glycerol-3-phosphate 3-phosphatidyltransferase synthesizes phosphatidylglycerophosphate (PGP). Sixth, phosphatidylglycerophosphatase and protein-tyrosine phosphatase dephosphorylates PGP to form phosphatidylglycerol (PG). Last, cardiolipin synthase catalyzes the synthesis of cardiolipin by transferring a phosphatidyl group from a second CDP-diacylglycerol to PG. It requires a divalent metal cation cofactor.

References:
PMID 15057822, PMID 22673903, PMID 15489334, PMID 15632090